Lactobacillus brevis strain TMW 1.2112 (Tjmoutinho/Lactobacillus): genome-scale metabolic model of Levilactobacillus brevis
File 1580.117.xml in the GitHub repository Tjmoutinho/Lactobacillus.

The model has 1077 reactions, 1129 metabolites and 579 genes. Metabolites by compartment: cytosol 1018, extracellular 111.
The model file names no subsystems; reactions are grouped by the subsystem or pathway that their identifiers have in BiGG, VMH, KEGG or MetaCyc, so a group may be only a fragment of its pathway.

Subsystems (reactions, genes):
- Reactions with no subsystem: 304, 233
- Transport: 116, 104
- Exchange and demand reactions: 112, 0
- Purine metabolism: 56, 38
- Pyrimidine metabolism: 49, 41
- Glycolysis / Gluconeogenesis: 22, 37
- Fatty acid biosynthesis: 19, 5
- Porphyrin and chlorophyll metabolism: 18, 5
- Pentose phosphate pathway: 16, 29
- Pentose and glucuronate interconversions: 15, 27
- Amino sugar and nucleotide sugar metabolism: 14, 17
- Fatty acid elongation: 13, 2
- Galactose metabolism: 13, 9
- Nicotinate and nicotinamide metabolism: 12, 12
- Arginine and proline metabolism: 12, 13
- Alanine, aspartate and glutamate metabolism: 11, 15
- Pantothenate and CoA biosynthesis: 10, 5
- Glycine, serine and threonine metabolism: 10, 14
- Starch and sucrose metabolism: 9, 15
- Terpenoid backbone biosynthesis: 9, 9
- Glycerophospholipid metabolism: 9, 9
- Ubiquinone and other terpenoid-quinone biosynthesis: 9, 4
- Primary bile acid biosynthesis: 8, 5
- Pyruvate metabolism: 8, 10
- One carbon pool by folate: 8, 5
- Peptidoglycan biosynthesis: 7, 4
- Thiamine metabolism: 7, 8
- Propanoate metabolism: 7, 12
- Anthocyanin biosynthesis: 6, 1
- Glyoxylate and dicarboxylate metabolism: 6, 5
- Glutathione metabolism: 5, 6
- Cysteine and methionine metabolism: 5, 6
- Vitamin B6 metabolism: 5, 2
- Fructose and mannose metabolism: 5, 6
- Benzoate degradation: 4, 4
- Streptomycin biosynthesis: 4, 5
- Atrazine degradation: 4, 3
- Valine, leucine and isoleucine degradation: 4, 2
- Retinol metabolism: 4, 9
- Histidine metabolism: 4, 5
- Butanoate metabolism: 4, 3
- Glycerolipid metabolism: 4, 13
- alpha-Linolenic acid metabolism: 3, 1
- beta-Alanine metabolism: 3, 4
- Taurine and hypotaurine metabolism: 3, 5
- Fatty Acid Degradation: 3, 10
- Riboflavin metabolism: 3, 4
- Lysine biosynthesis: 3, 0
- Drug metabolism - cytochrome P450: 3, 8
- D-Glutamine and D-glutamate metabolism: 3, 2
- Methane metabolism: 2, 5
- Ascorbate and aldarate metabolism: 2, 2
- Inositol phosphate metabolism: 2, 1
- Phenylalanine metabolism: 2, 2
- Steroid biosynthesis: 2, 2
- Sphingolipid metabolism: 2, 2
- Arachidonic acid metabolism: 2, 1
- Ether lipid metabolism: 2, 1
- Lysine degradation: 2, 1
- Chloroalkane and chloroalkene degradation: 2, 8
- sophoraflavanone G biosynthesis: 2, 3
- Naphthalene degradation: 2, 8
- Carbon fixation in photosynthetic organisms: 2, 5
- D-Alanine metabolism: 2, 2
- Carotenoid biosynthesis: 2, 3
- long-chain fatty acid activation: 2, 1
- Tyrosine metabolism: 2, 9
- Folate biosynthesis: 2, 1
- superpathway of chorismate metabolism: 2, 0
- Biosynthesis of siderophore group nonribosomal peptides: 1, 2
- S-adenosyl-L-methionine cycle I: 1, 1
- superpathway of (Kdo)2-lipid A biosynthesis: 1, 2
- (aminomethyl)phosphonate degradation: 1, 1
- Phosphonate and phosphinate metabolism: 1, 1
- 2-deoxy-D-glucose 6-phosphate degradation: 1, 2
- pyruvate fermentation to opines: 1, 1
- L-proline biosynthesis II (from arginine): 1, 3
- poly(ribitol phosphate) wall teichoic acid biosynthesis I (B. subtilis): 1, 2
- fructan biosynthesis: 1, 2
- glycerol degradation I: 1, 3
- citrate lyase activation: 1, 1
- Clavulanic acid biosynthesis: 1, 2
- acetyl-CoA fermentation to butanoate II: 1, 1
- Synthesis and degradation of ketone bodies: 1, 1
- Phenylalanine, tyrosine and tryptophan biosynthesis: 1, 1
- 1,3-propanediol biosynthesis (engineered): 1, 1
- Lipoic acid metabolism: 1, 3
- succinoglycan biosynthesis: 1, 1
- Selenocompound metabolism: 1, 2
- Flavone and flavonol biosynthesis: 1, 2
- rubber biosynthesis: 1, 1
- Nitrogen metabolism: 1, 1
- heterolactic fermentation: 1, 2
- ATP biosynthesis: 1, 5
- Citrate cycle (TCA cycle): 1, 1
- Lipopolysaccharide biosynthesis: 1, 1
- superpathway of methylglyoxal degradation: 1, 2
- aerobic respiration I (cytochrome c): 1, 2
- dibenzothiophene desulfurization: 1, 1
- Geraniol degradation: 1, 1
- Toluene degradation: 1, 1
- Cyanoamino acid metabolism: 1, 1
- ophiobolin F biosynthesis: 1, 1
- Metabolism of xenobiotics by cytochrome P450: 1, 8
- Glycosphingolipid biosynthesis - ganglio series: 1, 1
- Drug metabolism - other enzymes: 1, 1
- C5-Branched dibasic acid metabolism: 1, 1
- sedoheptulose bisphosphate bypass: 1, 2
- pentose phosphate pathway (oxidative branch) I: 1, 1
- Xylene degradation: 1, 1
- superpathway of pentose and pentitol degradation: 1, 2
- glycine betaine biosynthesis IV (from glycine): 1, 0
- enterobacterial common antigen biosynthesis: 1, 0
- L-leucine degradation I: 1, 0
- Valine, leucine and isoleucine biosynthesis: 1, 0
- L-isoleucine degradation I: 1, 0
- Sulfur metabolism: 1, 0

Biomass reaction GramPositiveBiomass auto biomass: 41.2914 ATP + 0.00793966 NAD + 0.00793966 NADP + 0.00793966 CoA + 0.00793966 FAD + 0.00793966 Pyridoxal phosphate + 0.00793966 S-Adenosyl-L-methionine + 0.261005 L-Glutamate + 0.00793966 Heme + 0.00793966 Mn2+ + 0.409331 Glycine + 0.00793966 Zn2+ + 0.267561 L-Alanine + 0.0424026 GTP + 0.323695 L-Lysine + 0.148326 L-Aspartate + 0.00793966 GSH + 0.00793966 Sulfate + 0.193398 L-Arginine + 0.0261242 CTP + 0.261005 L-Glutamine + 0.216753 L-Serine + 0.00793966 TPP + 0.00793966 Cu2+ + 0.113498 L-Methionine + 0.0282247 UTP + 0.00793966 Ca2+ + 0.0544956 L-Tryptophan + 0.176189 L-Phenylalanine + 41.257 H+ + 0.11104 L-Tyrosine + 0.056954 L-Cysteine + 0.00793966 Tetrahydrofolate + 0.00793966 Cl- + 0.34746 L-Leucine + 0.0145929 dATP + 0.00793966 Putrescine + 0.0819482 L-Histidine + 0.161028 L-Proline + 0.148326 L-Asparagine + 0.00793966 Co2+ + 0.307716 L-Valine + 0.186842 L-Threonine + 0.00793966 Calomide + 0.00793966 10-Formyltetrahydrofolate + 0.00793966 K+ + 0.00793966 Riboflavin + 0.0122817 dGTP + 0.00793966 Mg + 0.00793966 Spermidine + 0.270429 L-Isoleucine + 0.00793966 5-Methyltetrahydrofolate + 0.0122817 dCTP + 0.0145929 TTP + 0.00793966 Siroheme + 0.00180606 Bactoprenyl diphosphate + 0.00793966 Fe2+ + 0.00793966 fe3 + 0.00180606 tcam + 0.00793966 ACP + 0.00793966 2-Demethylmenaquinone 8 + 0.00793966 Menaquinone 8 + 0.00858713 phosphatidylethanolamine dioctadecanoyl + 0.00858713 Phosphatidylglycerol dioctadecanoyl + 0.00793966 Ubiquinone-8 + 0.00180606 Peptidoglycan polymer (n subunits) + 0.00180606 glycerol teichoic acid (n=45), linked, unsubstituted + 0.00180606 glycerol teichoic acid (n=45), linked, D-ala substituted + 0.00180606 glycerol teichoic acid (n=45), linked, glucose substituted + 0.00858713 Diisoheptadecanoylphosphatidylethanolamine + 0.00858713 Dianteisoheptadecanoylphosphatidylethanolamine + 0.00858713 Diisoheptadecanoylphosphatidylglycerol + 0.00858713 Dianteisoheptadecanoylphosphatidylglycerol + 0.00180606 Stearoyllipoteichoic acid (n=24), linked, unsubstituted + 0.00180606 Isoheptadecanoyllipoteichoic acid (n=24), linked, unsubstituted + 0.00180606 Anteisoheptadecanoyllipoteichoic acid (n=24), linked, unsubstituted + 0.00180606 Stearoyllipoteichoic acid (n=24), linked, glucose substituted + 0.00180606 Isoheptadecanoyllipoteichoic acid (n=24), linked, glucose substituted + 0.00180606 Anteisoheptadecanoyllipoteichoic acid (n=24), linked, glucose substituted + 0.00180606 Stearoyllipoteichoic acid (n=24), linked, N-acetyl-D-glucosamine + 0.00180606 Isoheptadecanoyllipoteichoic acid (n=24), linked, N-acetyl-D-glucosamine + 0.00180606 Anteisoheptadecanoyllipoteichoic acid (n=24), linked, N-acetyl-D-glucosamine + 0.00180606 Stearoyllipoteichoic acid (n=24), linked, D-alanine substituted + 0.00180606 Isoheptadecanoyllipoteichoic acid (n=24), linked, D-alanine substituted + 0.00180606 Anteisoheptadecanoyllipoteichoic acid (n=24), linked, D-alanine substituted + 0.00858713 Stearoylcardiolipin (B. subtilis) + 0.00858713 Isoheptadecanoylcardiolipin (B. subtilis) + 0.00858713 Anteisoheptadecanoylcardiolipin (B. subtilis) + Protein biosynthesis + DNA replication + RNA transcription => 45.354 H2O + 41.257 ADP + 41.2491 Phosphate + 0.184895 PPi + 0.00793966 Dimethylbenzimidazole + 0.00793966 Cobinamide + Biomass + 0.00793966 apo-ACP + 0.00722423 Peptidoglycan polymer (n-1 subunits)